One subsystem of AGORA2 Ureaplasma parvum serovar 3 str ATCC 27815, a genome-scale metabolic model of Ureaplasma parvum serovar 3 str ATCC 27815, version 2.01: 3 reactions and 2 genes.

reaction | equation | compartment | EC | gene rule | PMID
Hexadecanoyl(palmitoyl)-glycerol-3-phosphate O-acyltransferase | Glycerol 3-phosphate + fa6coa,Iso-C16:0 CoA Isohexadecanoyl-CoA <=> 1-hexadecanoyl-sn-glycerol 3-phosphate + CoA | cytosol | - | plsY [WP_006688736.1] or (plsY [UPA3_RS02120] and plsX [UPA3_RS01070]) | -
Stearoyl-glycerol-3-phosphate O-acyltransferase | Glycerol 3-phosphate + Stearoyl-CoA (n-C18:0CoA) => 1-octadecanoyl-sn-glycerol 3-phosphate + CoA | cytosol | - | plsY [WP_006688736.1] or (plsX [UPA3_RS01070] and plsY [UPA3_RS02120]) | -
Tetradecanoyl-CoA(myristoyl)-glycerol-3-phosphate O-acyltransferase | Glycerol 3-phosphate + Tetradecanoyl-CoA (n-C14:0CoA) <=> 1-tetradecanoyl-sn-glycerol 3-phosphate + CoA | cytosol | - | plsY [WP_006688736.1] or (plsX [UPA3_RS01070] and plsY [UPA3_RS02120]) | -

Genes: plsY, plsX

Subsystem: Cell wall biosynthesis